1150773.3 (emmamglass/PATHGENN): Exchange and demand reactions
Organism: Streptococcus pyogenes JRS4
57 reactions.

Boundary reactions, extracellular, both ways: L-Alanine; L-Arginine; L-Asparagine; L-Aspartate; L-Cysteine; L-Glutamine; L-Glutamate; Glycine; L-Histidine; L-Isoleucine; L-Leucine; L-Lysine; L-Methionine; L-Phenylalanine; L-Proline; L-Serine; L-Threonine; L-Tryptophan; L-Tyrosine; L-Valine; D-Glucose; Co2+; Mn2+; Mg; Na+; Ca2+; Fe2+; K+; Cl-.

Boundary reactions, cytosol, both ways: Na+; Oxidized glutathione; Fe2+; Pimelate; Ala-Ala; L-Proline; L-Valine; L-Methionine S-oxide; L-Tyrosine; Mn2+; Co2+; L-Tryptophan; L-Phenylalanine; L-Asparagine; Mg; L-Isoleucine; Ca2+; L-Threonine; L-Lysine; Manganese(IV) oxide; L-Glutamine; L-Arginine; Sucrose; Cl-; K+; L-Leucine; NH3; Sulfite.